89152.14 (emmamglass/ProbioticsAndWomensHealth): Porphyrin and chlorophyll metabolism
Organism: Peptacetobacter hiranonis
35 reactions and 38 genes.
The model file names no subsystems; reactions are grouped by the subsystem or pathway that their identifiers have in BiGG, VMH, KEGG or MetaCyc, so a group may be only a fragment of its pathway.
The model names genes by KEGG entries, such as phx:KGNDJEFE_00487. These are probably homologs, not this organism's own genes.

reaction | equation | compartment | EC | gene rule | PMID
rxn03492_c: precorrin-6Y:NADP+ oxidoreductase | Precorrin 6B + NADP <-> Precorrin 6A + NADPH + H+ | cytosol | 1.3.1.54 | phx:KGNDJEFE_00487 | -
rxn03513_c: S-Adenosyl-L-methionine:precorrin-3B C17-methyltransferase | Precorrin 3B + S-Adenosyl-L-methionine <-> Precorrin 4 + S-Adenosyl-homocysteine + 2 H+ | cytosol | 2.1.1.131 | fgo:C4N16_00305 or phx:KGNDJEFE_00486 | -
rxn03514_c: S-adenosyl-L-methionine:precorrin-4 C11 methyltransferase | S-Adenosyl-L-methionine + Precorrin 4 <-> Precorrin 5 + S-Adenosyl-homocysteine + H+ | cytosol | 2.1.1.133 | phx:KGNDJEFE_00484 | -
rxn30072_c: Precorrin-4 C11-Methyltransferase | Cobalt-precorrin 4 + S-Adenosyl-L-methionine <-> Cobalt-precorrin 5 + S-Adenosyl-homocysteine | cytosol | 2.1.1.133 | phx:KGNDJEFE_00484 | -
rxn07587_c: S-Adenosyl-L-Methionine:Cobalt-Precorrin-5B (C1)-Methyltransferase | Cobalt-precorrin 5B + S-Adenosyl-L-methionine <-> Cobalt-precorrin 6 + S-Adenosyl-homocysteine + H+ | cytosol | 2.1.1.195 | phx:KGNDJEFE_00481 or pth:PTH_0951 or fpra:CG447_11805 or fpr:FP2_02770 or fpa:FPR_29210 or shi:Shel_21220 | -
rxn35413_c: Uroporphyrinogen Methyltransferase | 2 S-Adenosyl-L-methionine + UroporphyrinogenIII <-> Precorrin 2 + 2 S-Adenosyl-homocysteine + H+ | cytosol | 2.1.1.107 | phx:KGNDJEFE_00491 | -
rxn04047_c: precorrin-3B C17-methyltransferase | Cobalt-precorrin 3 + S-Adenosyl-L-methionine <-> Cobalt-precorrin 4 + S-Adenosyl-homocysteine + H+ | cytosol | 2.1.1.131 | fgo:C4N16_00305 or phx:KGNDJEFE_00486 | -
rxn02775_c: S-Adenosyl-L-methionine:precorrin-4 C20-methyltransferase | S-Adenosyl-L-methionine + Precorrin 2 <-> Precorrin 3A + S-Adenosyl-homocysteine + H+ | cytosol | 2.1.1.130 | phx:KGNDJEFE_00489 | -
rxn14270_c: S-adenosyl-L-methionine:cobalt-factor-II C20-methyltransferase | Cobalt-precorrin 2 + S-Adenosyl-L-methionine <-> Cobalt-factor III + S-Adenosyl-homocysteine + H+ | cytosol | 2.1.1.151 | phx:KGNDJEFE_00489 | -
rxn02774_c: S-Adenosyl-L-methionine:uroporphyrin-III C-methyltransferase | NAD + Precorrin 2 <-> NADH + 2 H+ + Sirohydrochlorin | cytosol | 1.3.1.76 | phx:KGNDJEFE_00436 | -
rxn28987_c: Sirohydrochlorin Ferrochelatase | Sirohydrochlorin + Fe2+ <-> Siroheme + 2 H+ | cytosol | 4.99.1.4 | phx:KGNDJEFE_00436 | -
rxn37661_c: Anaerobic Cobalt Chelatase | Co2+ + Sirohydrochlorin <-> 2 H+ + Cobalt-precorrin 2 | cytosol | 4.99.1.3 | vbc:C5Q97_14600 or phx:KGNDJEFE_00488 or kal:KALB_1452 | -
rxn04050_c: precorrin-6A reductase | NADPH + 2 H+ + Cobalt-precorrin 6 <-> Cobalt-precorrin 6B + NADP | cytosol | 1.3.1.54 | phx:KGNDJEFE_00487 | -
rxn30256_c: Cobalt-Precorrin5A Hydrolase | H2O + Cobalt-precorrin 5 <-> H+ + Acetaldehyde + Cobalt-precorrin 5B | cytosol | 3.7.1.12 | phx:KGNDJEFE_00485 | -
rxn10609_c: threonine-phosphate synthase | L-Threonine + ATP <-> L-Threonine phosphate + ADP + H+ | cytosol | 2.7.1.-, 2.7.1.177 | phx:KGNDJEFE_00479 | -
rxn04385_c: L-threonine-O-3-phosphate carboxy-lyase | L-Threonine phosphate + H+ -> CO2 + (R)-1-Aminopropan-2-yl phosphate | cytosol | 4.1.1.81 | phx:KGNDJEFE_00787 or phx:KGNDJEFE_00478 | -
rxn24142_c: Adenosylcobinamide-Phosphate Synthase | (R)-1-Aminopropan-2-yl phosphate + Adenosylcobyric acid + ATP <-> Adenosyl cobinamide phosphate + ADP + Phosphate + H+ | cytosol | 6.3.1.10 | phx:KGNDJEFE_00477 | -
rxn04413_c: rxn04413 | GTP + Adenosyl cobinamide <-> GDP + H+ + Adenosyl cobinamide phosphate | cytosol | 2.7.1.156 | phx:KGNDJEFE_02265 | -
rxn03537_c: Adenosyl cobinamide phosphate guanyltransferase | GTP + Adenosyl cobinamide phosphate <-> Adenosylcobinamide-GDP + PPi | cytosol | 2.7.7.62 | phx:KGNDJEFE_02265 | -
rxn19322_c: Cobs | Adenosylcobinamide-GDP + alpha-Ribazole <-> Calomide + H+ + GMP | cytosol | 2.7.8.26 | phx:KGNDJEFE_02264 | -
rxn03536_c: Adenosyl cobinamide kinase | Adenosyl cobinamide + ATP <-> Adenosyl cobinamide phosphate + ADP + H+ | cytosol | 2.7.1.156 | phx:KGNDJEFE_02265 | -
rxn32318_c: Coproporphyrinogen-Iii:S-Adenosyl-L-Methionine Oxidoreductase(Decarboxylating) | CoproporphyrinogenIII + 2 S-Adenosyl-L-methionine <-> 2 L-Methionine + ProtoporphyrinogenIX + 2 5'-Deoxyadenosine + 2 CO2 | cytosol | 1.3.98.3, 1.3.99.22 | phx:KGNDJEFE_01857 or dca:Desca_0473 or grl:LPB144_08830 or lhg:JMUB5056_0163 or tjr:TherJR_1926 | -
rxn38539_c: Magnesium-protoporphyrin IX chelatase | Mg + Protoporphyrin + H2O + ATP <-> Mg-protoporphyrin IX + ADP + Phosphate + 3 H+ | cytosol | 6.6.1.1 | abri:DFR85_08545 | -
rxn38136_c: (S)-4-Amino-5-oxopentanoate 4,5-aminomutase | L-Glutamate1-semialdehyde <-> 5-Aminolevulinate | cytosol | 5.4.3.8 | ncn:BZZ01_15460 | -
rxn28081_c: 5-Aminolevulinate hydro-lyase(adding 5-aminolevulinate and | 2 5-Aminolevulinate -> 2 H2O + H+ + Porphobilinogen | cytosol | 4.2.1.24 | phx:KGNDJEFE_01185 | -
rxn30743_c: (4-[2-carboxyethyl]-3-[carboxymethyl]pyrrol-2-yl)methyltransferase (hydrolysing) | 4 Porphobilinogen + H2O -> Hydroxymethylbilane + 4 NH3 | cytosol | 2.5.1.61, 4.3.1.8 | phx:KGNDJEFE_00490 | -
rxn31104_c: Hydroxymethylbilane hydro-lyase(cyclizing) | Hydroxymethylbilane <-> UroporphyrinogenIII + H2O | cytosol | 4.2.1.75 | phx:KGNDJEFE_00491 | -
rxn38087_c: CobT | Dimethylbenzimidazole + Nicotinate ribonucleotide <-> H+ + Niacin + alpha-Ribazole 5'-phosphate | cytosol | 2.4.2.21 | phx:KGNDJEFE_02266 | -
rxn03150_c: alpha-ribazole 5-phosphate phosphatase | alpha-Ribazole 5'-phosphate + H2O -> alpha-Ribazole + Phosphate | cytosol | 3.1.3.73 | thep:DYI95_010310 or phx:KGNDJEFE_02263 | -
rxn04052_c: precorrin-8X methylmutase | Cobalt-precorrin 8 <-> H+ + Cobyrinate | cytosol | 5.4.1.2, 5.4.99.60 | phx:KGNDJEFE_00480 | -
rxn06979_c: Cobyrinate:L-Glutamine Amido-Ligase (Adp-Forming) | Cobyrinate + 2 H2O + 2 ATP + 2 L-Glutamine <-> Cob(II)yrinate diamide + 2 ADP + 2 Phosphate + 2 L-Glutamate + 2 H+ | cytosol | 6.3.5.11 | phx:KGNDJEFE_00476 | -
rxn06887_c: rxn06887 | Hydrogenobyrinate + 2 H2O + 2 ATP + 2 L-Glutamine <-> Hydrogenobyrinate diamide + 2 ADP + 2 Phosphate + 2 L-Glutamate + 2 H+ | cytosol | 6.3.5.9 | phx:KGNDJEFE_00476 | -
rxn03540_c: adenosylcobyric acid synthase (glutamine-hydrolysing) | Adenosyl cobyrinate diamide + 4 H2O + 4 ATP + 4 L-Glutamine <-> Adenosylcobyric acid + 4 ADP + 4 Phosphate + 4 L-Glutamate + 4 H+ | cytosol | 6.3.5.10 | phx:KGNDJEFE_00475 | -
rxn05054_c: adenosylcobyric acid:(R)-1-aminopropan-2-ol ligase (ADP-forming) | 1-Aminopropan-2-ol + ATP + Adenosylcobyric acid <-> Adenosyl cobinamide + ADP + Phosphate + H+ | cytosol | 6.3.1.10 | phx:KGNDJEFE_00477 | -
rxn03512_c: Precorrin 8X 11,12-methylmutase | Precorrin 8 + 3 H+ <-> Hydrogenobyrinate | cytosol | 5.4.1.2, 5.4.99.61 | phx:KGNDJEFE_00480 | -